Pathway: Quorum sensing - Corynebacterium pseudotuberculosis 42/02-A
KEGG pathway cos02024
Organism: Corynebacterium pseudotuberculosis 42/02-A (Prokaryotes > Bacteria > Actinomycetota > Corynebacterium)
Genes are placed on KEGG's reference pathway by orthology. The organism may not use every step.
Class: Cellular Processes > Cellular community - prokaryotes

Genes:
* trpE (Cp4202_2074): Anthranilate synthase component I [K01657; EC 4.1.3.27]
* trpG (Cp4202_2075): Anthranilate synthase component II [K01658; EC 4.1.3.27]
* aroG (Cp4202_1401): Phospho-2-dehydro-3-deoxyheptonate aldolase [K01626; EC 2.5.1.54]
* lcfA1 (Cp4202_0253): Long-chain-fatty-acid--CoA ligase [K01897; EC 6.2.1.3]
* fadD15 (Cp4202_1523): Long-chain-fatty-acid-CoA ligase [K01897; EC 6.2.1.3]
* glxR (Cp4202_0203): CRP/FNR family transcriptional regulator [K10914]
* ribD (Cp4202_1107): Riboflavin biosynthesis protein ribD [K11752; EC 3.5.4.26, 1.1.1.193]
* Cp4202_1602: Hypothetical protein [K09936]
* oppA3 (Cp4202_0749): Oligopeptide-binding protein oppA [K15580]
* oppB3 (Cp4202_0750): Oligopeptide transport system permease protein oppB [K15581]
* oppC3 (Cp4202_0751): Oligopeptide transport system permease protein oppC [K15582]
* oppD2 (Cp4202_0752): Oligopeptide transport ATP-binding protein OppD [K10823, K15583]
* oppA2 (Cp4202_0617): Oligopeptide-binding protein oppA [K02035]
* oppA4 (Cp4202_1160): Oligopeptide-binding protein oppA [K02035]
* oppA5 (Cp4202_1540): ABC-type dipeptide transport system, periplasmic componen [K02035]
* Cp4202_1552: Hypothetical protein PBP2_NikA_DppA_OppA_like_3 [K02035]
* oppB2 (Cp4202_0618): Oligopeptide transport system permease protein oppB [K02033]
* oppB4 (Cp4202_1541): Oligopeptide transport system permease protein oppB [K02033]
* Cp4202_1551: Hypothetical protein [K02033]
* oppB5 (Cp4202_1898): Oligopeptide transport system permease protein oppB [K02033]
* oppB6 (Cp4202_2057): Oligopeptide transport system permease protein oppB [K02033]
* oppC2 (Cp4202_0619): Oligopeptide transport system permease protein oppC [K02034]
* oppC4 (Cp4202_1542): Oligopeptide transport system permease protein oppC [K02034]
* oppCD2 (Cp4202_2058): Oligopeptide transport ATP-binding protein OppD [K02031]
* oppD1 (Cp4202_0620): Oligopeptide transport ATP-binding protein OppD [K02031, K02032]
* oppDF2 (Cp4202_1543): Oligopeptide transport ATP-binding protein OppD [K02031, K02032]
* Cp4202_1555: ABC transporter ATP-binding protein [K02031]
* oppD3 (Cp4202_1896): Oligopeptide ABC transporter, ATP-binding protein [K02032]
* oppF (Cp4202_2059): Oligopeptide transport ATP-binding protein OppF [K02032]
* oxaA (Cp4202_2002): Hypothetical protein oxaA [K03217]
* yidC1 (Cp4202_2100): Inner membrane protein translocase component YidC [K03217]
* Cp4202_1621: Peptidase, S8A (subtilisin) family protein [K14645; EC 3.4.21.-]
* secE (Cp4202_0303): Preprotein translocase subunit SecE [K03073]
* secG (Cp4202_1094): Protein-export membrane protein secG [K03075]
* secY (Cp4202_0380): Preprotein translocase subunit secY [K03076]
* secN (Cp4202_1163): Preprotein translocase subunit YajC [K03210]
* secA (Cp4202_0515): Preprotein translocase subunit SecA [K03070; EC 7.4.2.8]
* secA2 (Cp4202_0987): Protein translocase subunit secA 2 [K03070; EC 7.4.2.8]
* ftsY (Cp4202_1318): Cell division protein ftsY [K03110]
* ffh (Cp4202_1315): Signal recognition particle protein [K03106; EC 3.6.5.4]
